Chryseobacterium_0 (cgj-tang/MAMBO_MCMC_run): Arginine and proline metabolism
Organism: an organism or community that the file does not name
17 reactions and 14 genes.
The model file names no subsystems; reactions are grouped by the subsystem or pathway that their identifiers have in BiGG, VMH, KEGG or MetaCyc, so a group may be only a fragment of its pathway.

1. L-Arginine carboxy-lyase, EC 4.1.1.19
   L-Arginine + H+ => CO2 + Agmatine  (cytosol_0)
   Genes: kb|g.1984.peg.1370

2. Agmatine iminohydrolase, EC 3.5.3.12
   H2O + Agmatine => NH3 + N-Carbamoylputrescine  (cytosol_0)
   Genes: kb|g.1984.peg.2324

3. Agmatine amidinohydrolase, EC 3.5.3.11
   H2O + Agmatine => Urea + Putrescine  (cytosol_0)
   Genes: kb|g.1984.peg.1527

4. L-Proline:NAD+ 5-oxidoreductase, EC 1.5.1.2
   NAD + L-Proline <=> NADH + H+ + 1-Pyrroline-5-carboxylate  (cytosol_0)
   Genes: kb|g.1984.peg.157

5. L-Proline:NADP+ 5-oxidoreductase, EC 1.5.1.2
   NADP + L-Proline <=> NADPH + H+ + 1-Pyrroline-5-carboxylate  (cytosol_0)
   Genes: kb|g.1984.peg.157

6. N2-Acetyl-L-ornithine:2-oxoglutarate aminotransferase, EC 2.6.1.11
   2-Oxoglutarate + N-Acetylornithine <=> L-Glutamate + 2-Acetamido-5-oxopentanoate  (cytosol_0)
   Genes: kb|g.1984.peg.2025

7. L-Glutamate 5-semialdehyde:NAD+ oxidoreductase, EC 1.2.1.88, 1.5.1.12
   H2O + NAD + L-Glutamate5-semialdehyde <=> NADH + L-Glutamate + 2 H+  (cytosol_0)
   Genes: kb|g.1984.peg.3552

8. L-Ornithine:2-oxo-acid aminotransferase, EC 2.6.1.13
   2-Oxoglutarate + Ornithine <=> L-Glutamate + L-Glutamate5-semialdehyde  (cytosol_0)
   Genes: kb|g.1984.peg.4906

9. L-glutamate 5-semialdehyde dehydratase (spontaneous)
   L-Glutamate5-semialdehyde => H2O + H+ + 1-Pyrroline-5-carboxylate  (cytosol_0)
   Genes: unknown gene

10. 1-Pyrroline-4-hydroxy-2-carboxylate aminohydrolase (decyclizing), EC 3.5.4.22
   NH3 + 2,5-Dioxopentanoate => H2O + H+ + 1-Pyrroline-4-hydroxy-2-carboxylate  (cytosol_0)
   Genes: kb|g.1984.peg.610

11. 4-Aminobutyraldehyde:NAD+ oxidoreductase, EC 1.2.1.3
   H2O + NADP + 4-Aminobutanal => NADPH + 2 H+ + GABA  (cytosol_0)
   Genes: kb|g.1984.peg.1792

12. trans-4-Hydroxy-L-proline 2-epimerase, EC 5.1.1.8
   trans-4-Hydroxy-L-proline <=> cis-4-Hydroxy-D-proline  (cytosol_0)
   Genes: kb|g.1984.peg.525

13. 4-aminobutanal:NAD+ 1-oxidoreductase, EC 1.2.1.-, 1.2.1.19, 1.2.1.3
   H2O + NAD + 4-Aminobutanal => NADH + 2 H+ + GABA  (cytosol_0)
   Genes: kb|g.1984.peg.1792

14. N2-Acetyl-L-ornithine amidohydrolase, EC 3.5.1.14, 3.5.1.16
   H2O + N-Acetylornithine <=> Acetate + Ornithine  (cytosol_0)
   Genes: kb|g.1984.peg.2993

15. Carbamoyl-phosphate:L-ornithine carbamoyltransferase, EC 2.1.3.3
   Ornithine + Carbamoylphosphate => Phosphate + 2 H+ + Citrulline  (cytosol_0)
   Genes: kb|g.1984.peg.2204

16. ATP:N-acetyl-L-glutamate 5-phosphotransferase, EC 2.7.2.8
   ATP + H+ + N-Acetyl-L-glutamate <=> ADP + n-acetylglutamyl-phosphate  (cytosol_0)
   Genes: kb|g.1984.peg.2853

17. N-Acetyl-L-glutamate-5-semialdehyde:NADP+ 5-oxidoreductase, EC 1.2.1.38
   NADPH + n-acetylglutamyl-phosphate => NADP + Phosphate + 2-Acetamido-5-oxopentanoate  (cytosol_0)
   Genes: kb|g.1984.peg.2947